One subsystem of AGORA2 Lactobacillus iners SPIN 2503V10 D, a genome-scale metabolic model of Lactobacillus iners SPIN 2503V10 D, version 2.01: 117 reactions and 75 genes.
Reactions are grouped by the subsystem they have in other AGORA2 strains.

reaction | equation | compartment | EC | gene rule | PMID
4-Hydroxybenzoate transport via proton symport | 4-hydroxybenzoate [extracellular] + H+ [extracellular] ⇌ 4-hydroxybenzoate [cytoplasm] + H+ [cytoplasm] | several | - | - | -
5-Fluorouracil transport via Faciliated Diffusion | 5-Fluorouracil [extracellular] ⇌ 5-Fluorouracil [cytoplasm] | several | - | - | -
Acetaldehyde Reversible Transport | Acetaldehyde [extracellular] ⇌ Acetaldehyde [cytoplasm] | several | - | - | -
N-acetylgalactosamine reversible transport via proton symport | N-acetyl-D-galactosamine [extracellular] + H+ [extracellular] ⇌ N-acetyl-D-galactosamine [cytoplasm] + H+ [cytoplasm] | several | - | - | -
N-acetylglucosamine transport via proton symport irreversible | N-acetyl-D-glucosamine [extracellular] + H+ [extracellular] → N-acetyl-D-glucosamine [cytoplasm] + H+ [cytoplasm] | several | - | - | -
N-Acetyl-D-glucosamine transport via PEP:Pyr PTS | N-acetyl-D-glucosamine [extracellular] + Phosphoenolpyruvate [cytoplasm] → N-acetyl-D-glucosamine 6-phosphate(2-) [cytoplasm] + Pyruvate [cytoplasm] | several | 2.7.1.69 | HMPREF9215_RS05485 and HMPREF9215_RS00415 and HMPREF9215_RS00415 and unknown gene | -
N-acetylneuraminic acid uptake via ABC transporter | N-acetylneuraminate [extracellular] + ATP [cytoplasm] + H2O [cytoplasm] → N-acetylneuraminate [cytoplasm] + ADP [cytoplasm] + H+ [cytoplasm] + phosphate [cytoplasm] | several | - | - | -
acetate transporter | Acetate [extracellular] ⇌ Acetate [cytoplasm] | several | - | - | -
L-alanyl-L-aspartate transport via ABC system | L-alanyl-L-aspartate [extracellular] + ATP [cytoplasm] + H2O [cytoplasm] → ADP [cytoplasm] + L-alanyl-L-aspartate [cytoplasm] + H+ [cytoplasm] + phosphate [cytoplasm] | several | - | HMPREF9215_RS02710 or HMPREF9215_RS02700 or HMPREF9215_RS02715 or HMPREF9215_RS02695 | -
L-alanyl-L-glutamine transport via ABC system | L-alanyl-L-glutamine [extracellular] + ATP [cytoplasm] + H2O [cytoplasm] → ADP [cytoplasm] + L-alanyl-L-glutamine [cytoplasm] + H+ [cytoplasm] + phosphate [cytoplasm] | several | - | HMPREF9215_RS02710 or HMPREF9215_RS02700 or HMPREF9215_RS02715 or HMPREF9215_RS02695 | -
L-alanyl-L-glutamate transport via ABC system | L-alanyl-L-glutamate [extracellular] + ATP [cytoplasm] + H2O [cytoplasm] → ADP [cytoplasm] + L-alanyl-L-glutamate [cytoplasm] + H+ [cytoplasm] + phosphate [cytoplasm] | several | - | HMPREF9215_RS02710 or HMPREF9215_RS02700 or HMPREF9215_RS02715 or HMPREF9215_RS02695 | -
L-alanylglycine transport via ABC system | L-alanylglycine [extracellular] + ATP [cytoplasm] + H2O [cytoplasm] → ADP [cytoplasm] + L-alanylglycine [cytoplasm] + H+ [cytoplasm] + phosphate [cytoplasm] | several | - | HMPREF9215_RS02710 or HMPREF9215_RS02700 or HMPREF9215_RS02715 or HMPREF9215_RS02695 | -
L-alanyl-L-histidine transport via ABC system | L-alanyl-L-histidine [extracellular] + ATP [cytoplasm] + H2O [cytoplasm] → ADP [cytoplasm] + L-alanyl-L-histidine [cytoplasm] + H+ [cytoplasm] + phosphate [cytoplasm] | several | - | HMPREF9215_RS02710 or HMPREF9215_RS02700 or HMPREF9215_RS02715 or HMPREF9215_RS02695 | -
L-alanyl-L-leucine transport via ABC system | L-alanyl-L-leucine [extracellular] + ATP [cytoplasm] + H2O [cytoplasm] → ADP [cytoplasm] + L-alanyl-L-leucine [cytoplasm] + H+ [cytoplasm] + phosphate [cytoplasm] | several | - | HMPREF9215_RS02710 or HMPREF9215_RS02700 or HMPREF9215_RS02715 or HMPREF9215_RS02695 | -
Transport of Alanine via Pat4 | L-alanine [extracellular] ⇌ L-alanine [cytoplasm] | several | - | 879296.3.241.peg | -
L-alanyl-L-threonine transport via ABC system | L-alanyl-L-threonine [extracellular] + ATP [cytoplasm] + H2O [cytoplasm] → ADP [cytoplasm] + L-alanyl-L-threonine [cytoplasm] + H+ [cytoplasm] + phosphate [cytoplasm] | several | - | HMPREF9215_RS02710 or HMPREF9215_RS02700 or HMPREF9215_RS02715 or HMPREF9215_RS02695 | -
Allatoin transport in via proton symport | Allantoin [extracellular] + H+ [extracellular] ⇌ Allantoin [cytoplasm] + H+ [cytoplasm] | several | - | HMPREF9215_RS03020 | -
arbutin transport via PEP:Pyr PTS | Arbutin [extracellular] + Phosphoenolpyruvate [cytoplasm] → Arbutin 6-phosphate [cytoplasm] + Pyruvate [cytoplasm] | several | - | unknown genes and HMPREF9215_RS05485 | -
L-arabinose transport via ABC system | L-arabinose [extracellular] + ATP [cytoplasm] + H2O [cytoplasm] → ADP [cytoplasm] + L-arabinose [cytoplasm] + H+ [cytoplasm] + phosphate [cytoplasm] | several | 3.6.3.17 | HMPREF9215_RS00105 | -
L-arginine transport via ABC system | L-arginine [extracellular] + ATP [cytoplasm] + H2O [cytoplasm] → ADP [cytoplasm] + L-arginine [cytoplasm] + H+ [cytoplasm] + phosphate [cytoplasm] | several | 3.6.3.21 | 879296.3.930_30.peg | -
Calcium transport via proton antiport, irreversible | calcium(2+) [extracellular] + H+ [cytoplasm] → calcium(2+) [cytoplasm] + H+ [extracellular] | several | - | - | -
cadmium transport out via antiport, reversible | Cadmium [cytoplasm] + H+ [extracellular] + potassium [extracellular] ⇌ Cadmium [extracellular] + H+ [cytoplasm] + potassium [cytoplasm] | several | - | HMPREF9215_RS01310 | -
potassium transport via uniport reversible (facilitated diffusion) | potassium [extracellular] ⇌ potassium [cytoplasm] | several | - | - | -
Zinc transport out via antiport | H+ [extracellular] + potassium [extracellular] + Zinc [cytoplasm] ⇌ H+ [cytoplasm] + potassium [cytoplasm] + Zinc [extracellular] | several | - | HMPREF9215_RS01310 | -
zinc transport via ABC system | ATP [cytoplasm] + H2O [cytoplasm] + Zinc [extracellular] → ADP [cytoplasm] + H+ [cytoplasm] + phosphate [cytoplasm] + Zinc [cytoplasm] | several | 3.6.3.5 | (HMPREF9215_RS02180 or HMPREF9215_RS03135) and HMPREF9215_RS03080 and (HMPREF9215_RS02185 or HMPREF9215_RS03140) | -
L-cysteinylglycine transport via ABC system | ATP [cytoplasm] + L-cysteinylglycine [extracellular] + H2O [cytoplasm] → ADP [cytoplasm] + L-cysteinylglycine [cytoplasm] + H+ [cytoplasm] + phosphate [cytoplasm] | several | - | HMPREF9215_RS02710 or HMPREF9215_RS02700 or HMPREF9215_RS02715 or HMPREF9215_RS02695 | -
CO2 Transporter via Diffusion | CO2 [extracellular] ⇌ CO2 [cytoplasm] | several | - | - | -
cobalt transport in/out via permease (no H+) | Co2+ [cytoplasm] ⇌ Co2+ [extracellular] | several | - | - | -
cytosine transport in via proton symport | cytosine [extracellular] + H+ [extracellular] → cytosine [cytoplasm] + H+ [cytoplasm] | several | - | (unknown gene and codB [WP_006730679.1]) or HMPREF9215_RS03020 | -
Copper transport via ABC system | ATP [cytoplasm] + Cu2+ [extracellular] + H2O [cytoplasm] → ADP [cytoplasm] + Cu2+ [cytoplasm] + H+ [cytoplasm] + phosphate [cytoplasm] | several | 3.6.3.4 | - | -
D-Alanine Transport via Proton Symport | D-alanine [extracellular] + H+ [extracellular] ⇌ D-alanine [cytoplasm] + H+ [cytoplasm] | several | - | HMPREF9215_RS01155 or (unknown gene and HMPREF9215_RS01155) | -
M-diaminopimelic acid ABC transport | meso-2,6-Diaminoheptanedioate [extracellular] + ATP [cytoplasm] + H2O [cytoplasm] → meso-2,6-Diaminoheptanedioate [cytoplasm] + ADP [cytoplasm] + H+ [cytoplasm] + phosphate [cytoplasm] | several | - | - | -
Dextrin uptake via ABC transporter | ATP [cytoplasm] + Dextrin [extracellular] + H2O [cytoplasm] → ADP [cytoplasm] + Dextrin [cytoplasm] + H+ [cytoplasm] + phosphate [cytoplasm] | several | - | - | -
d_Serine transport via proton symport | H+ [extracellular] + D-serine [extracellular] ⇌ H+ [cytoplasm] + D-serine [cytoplasm] | several | - | HMPREF9215_RS01155 | -
ethanol reversible transport via proton symport | Ethanol [extracellular] + H+ [extracellular] ⇌ Ethanol [cytoplasm] + H+ [cytoplasm] | several | - | - | -
5-fluorocytosine transport via Faciliated Diffusion | 5-Fluorocytosine [extracellular] ⇌ 5-Fluorocytosine [cytoplasm] | several | - | - | -
iron (III) transport via ABC system | ATP [cytoplasm] + Fe3+ [extracellular] + H2O [cytoplasm] → ADP [cytoplasm] + Fe3+ [cytoplasm] + H+ [cytoplasm] + phosphate [cytoplasm] | several | 3.6.3.30 | - | -
Folate Transport by ABCa11 | ATP [cytoplasm] + Folate [cytoplasm] + H2O [cytoplasm] → ADP [cytoplasm] + Folate [extracellular] + H+ [cytoplasm] + phosphate [cytoplasm] | several | - | 879296.3.205_27.peg or 879296.3.206_27.peg or 879296.3.207_27.peg or 879296.3.208_26.peg or 879296.3.427_25.peg | -
D-fructose transport via PEP:Pyr PTS | D-Fructose [extracellular] + Phosphoenolpyruvate [cytoplasm] → D-Fructose 1-phosphate [cytoplasm] + Pyruvate [cytoplasm] | several | - | HMPREF9215_RS06130 and unknown gene and HMPREF9215_RS06130 and HMPREF9215_RS06130 and HMPREF9215_RS05485 | -
Galactitol transport via PEP:Pyr PTS | galactitol [extracellular] + Phosphoenolpyruvate [cytoplasm] → Galactitol 1-phosphate [cytoplasm] + Pyruvate [cytoplasm] | several | - | HMPREF9215_RS05485 and unknown genes and HMPREF9215_RS05685 | -
D-galactose transport via ABC system | ATP [cytoplasm] + D-Galactose [extracellular] + H2O [cytoplasm] → ADP [cytoplasm] + D-Galactose [cytoplasm] + H+ [cytoplasm] + phosphate [cytoplasm] | several | 3.6.3.17 | - | -
D-glucosamine transport via PEP:Pyr PTS | D-Glucosamine [extracellular] + Phosphoenolpyruvate [cytoplasm] → D-Glucosamine 6-phosphate [cytoplasm] + Pyruvate [cytoplasm] | several | - | unknown gene and HMPREF9215_RS05485 | -
D-glucose transport via ABC system | ATP [cytoplasm] + D-glucose [extracellular] + H2O [cytoplasm] → ADP [cytoplasm] + D-glucose [cytoplasm] + H+ [cytoplasm] + phosphate [cytoplasm] | several | 3.6.3.17 | HMPREF9215_RS00105 | -
D-glucose transport via PEP:Pyr PTS | D-glucose [extracellular] + Phosphoenolpyruvate [cytoplasm] → D-Glucose 6-phosphate [cytoplasm] + Pyruvate [cytoplasm] | several | - | unknown gene and HMPREF9215_RS05485 and unknown genes | -
L-glutamine transport via ABC system | ATP [cytoplasm] + L-glutamine [extracellular] + H2O [cytoplasm] → ADP [cytoplasm] + L-glutamine [cytoplasm] + H+ [cytoplasm] + phosphate [cytoplasm] | several | 3.6.3.21 | 879296.3.534_26.peg | -
Glycyl-L-asparagine transport via ABC system | ATP [cytoplasm] + Glycyl-L-asparagine [extracellular] + H2O [cytoplasm] → ADP [cytoplasm] + Glycyl-L-asparagine [cytoplasm] + H+ [cytoplasm] + phosphate [cytoplasm] | several | - | HMPREF9215_RS02710 or HMPREF9215_RS02700 or HMPREF9215_RS02715 or HMPREF9215_RS02695 | -
Glycyl-L-aspartate transport via ABC system | ATP [cytoplasm] + Glycyl-L-aspartate [extracellular] + H2O [cytoplasm] → ADP [cytoplasm] + Glycyl-L-aspartate [cytoplasm] + H+ [cytoplasm] + phosphate [cytoplasm] | several | - | HMPREF9215_RS02710 or HMPREF9215_RS02700 or HMPREF9215_RS02715 or HMPREF9215_RS02695 | -
Glycine betaine transport via ABC system | ATP [cytoplasm] + glycine betaine [extracellular] + H2O [cytoplasm] → ADP [cytoplasm] + glycine betaine [cytoplasm] + H+ [cytoplasm] + phosphate [cytoplasm] | several | - | HMPREF9215_RS05945 | -
sn-Glycerol 3-phosphate transport via ABC system | ATP [cytoplasm] + Glycerol 3-phosphate [extracellular] + H2O [cytoplasm] → ADP [cytoplasm] + Glycerol 3-phosphate [cytoplasm] + H+ [cytoplasm] + phosphate [cytoplasm] | several | 3.6.3.20 | HMPREF9215_RS05040 or HMPREF9215_RS01115 or HMPREF9215_RS01125 | -
Gly-Cys ABC transporter | ATP [cytoplasm] + Gly-Cys [extracellular] + H2O [cytoplasm] → ADP [cytoplasm] + Gly-Cys [cytoplasm] + H+ [cytoplasm] + phosphate [cytoplasm] | several | - | HMPREF9215_RS02710 or HMPREF9215_RS02700 or HMPREF9215_RS02715 or HMPREF9215_RS02695 | -
Glycerol Transport via Channel | Glycerol [cytoplasm] ⇌ Glycerol [extracellular] | several | - | HMPREF9215_RS00700 or HMPREF9215_RS00270 | -
Glycyl-L-glutamine transport via ABC system | ATP [cytoplasm] + Glycyl-L-glutamine [extracellular] + H2O [cytoplasm] → ADP [cytoplasm] + Glycyl-L-glutamine [cytoplasm] + H+ [cytoplasm] + phosphate [cytoplasm] | several | - | HMPREF9215_RS02710 or HMPREF9215_RS02700 or HMPREF9215_RS02715 or HMPREF9215_RS02695 | -
Glycyl-L-glutamate transport via ABC system | ATP [cytoplasm] + Glycyl-L-glutamate [extracellular] + H2O [cytoplasm] → ADP [cytoplasm] + Glycyl-L-glutamate [cytoplasm] + H+ [cytoplasm] + phosphate [cytoplasm] | several | - | HMPREF9215_RS02710 or HMPREF9215_RS02700 or HMPREF9215_RS02715 or HMPREF9215_RS02695 | -
Transport of Glycylleucine by the Apical Pept1 Amino Acid Transporters | Glycylleucine [extracellular] + H+ [extracellular] → Glycylleucine [cytoplasm] + H+ [cytoplasm] | several | - | HMPREF9215_RS02710 or HMPREF9215_RS02700 or HMPREF9215_RS02715 or HMPREF9215_RS02695 | -
Glycyl-L-methionine transport via ABC system | ATP [cytoplasm] + Glycyl-L-methionine [extracellular] + H2O [cytoplasm] → ADP [cytoplasm] + Glycyl-L-methionine [cytoplasm] + H+ [cytoplasm] + phosphate [cytoplasm] | several | - | HMPREF9215_RS02710 or HMPREF9215_RS02700 or HMPREF9215_RS02715 or HMPREF9215_RS02695 | -
Glycyl-L-phenylalanine transport via ABC system | ATP [cytoplasm] + Glycylphenylalanine [extracellular] + H2O [cytoplasm] → ADP [cytoplasm] + Glycylphenylalanine [cytoplasm] + H+ [cytoplasm] + phosphate [cytoplasm] | several | - | HMPREF9215_RS02710 or HMPREF9215_RS02700 or HMPREF9215_RS02715 or HMPREF9215_RS02695 | -
Glycyl-L-proline transport via ABC system | ATP [cytoplasm] + Glycylproline [extracellular] + H2O [cytoplasm] → ADP [cytoplasm] + Glycylproline [cytoplasm] + H+ [cytoplasm] + phosphate [cytoplasm] | several | - | HMPREF9215_RS02710 or HMPREF9215_RS02700 or HMPREF9215_RS02715 or HMPREF9215_RS02695 | -
Glycyl-L-tyrosine transport via ABC system | ATP [cytoplasm] + Glycyl-L-tyrosine [extracellular] + H2O [cytoplasm] → ADP [cytoplasm] + Glycyl-L-tyrosine [cytoplasm] + H+ [cytoplasm] + phosphate [cytoplasm] | several | - | HMPREF9215_RS02710 or HMPREF9215_RS02700 or HMPREF9215_RS02715 or HMPREF9215_RS02695 | -
Glycine Reversible Transport via Proton Symport | Glycine [extracellular] + H+ [extracellular] ⇌ Glycine [cytoplasm] + H+ [cytoplasm] | several | - | 879296.3.241_7.peg | -
H2O Transport via Diffusion | H2O [extracellular] ⇌ H2O [cytoplasm] | several | - | - | -
Heme transport via ABC system | ATP [cytoplasm] + H2O [cytoplasm] + Protoheme [extracellular] → ADP [cytoplasm] + H+ [cytoplasm] + Protoheme [cytoplasm] + phosphate [cytoplasm] | several | 3.6.3.41 | - | -
Transport of L-Histidine by Y+ Transporter | L-histidine [cytoplasm] ⇌ L-histidine [extracellular] | several | - | 879296.3.5_16.peg | -
Hydroxymethylpyrimidine transport via ABC | 4-Amino-5-hydroxymethyl-2-methylpyrimidine [extracellular] + ATP [cytoplasm] + H2O [cytoplasm] → 4-Amino-5-hydroxymethyl-2-methylpyrimidine [cytoplasm] + ADP [cytoplasm] + H+ [cytoplasm] + phosphate [cytoplasm] | several | - | 879296.3.801_28.peg or 879296.3.802_29.peg | -
L-isoleucine reversible transport via proton symport | H+ [extracellular] + L-isoleucine [extracellular] ⇌ H+ [cytoplasm] + L-isoleucine [cytoplasm] | several | - | HMPREF9215_RS03965 or HMPREF9215_RS02160 | -
Transport of L-Isoleucine  via Sodium Symport | L-isoleucine [extracellular] + Sodium [extracellular] → L-isoleucine [cytoplasm] + Sodium [cytoplasm] | several | - | 879296.3.420_27.peg | -
lactose transport via ABC system (import) | ATP [cytoplasm] + H2O [cytoplasm] + Lactose [extracellular] → ADP [cytoplasm] + H+ [cytoplasm] + Lactose [cytoplasm] + phosphate [cytoplasm] | several | - | - | -
L-leucine reversible transport via proton symport | H+ [extracellular] + L-leucine [extracellular] ⇌ H+ [cytoplasm] + L-leucine [cytoplasm] | several | - | HMPREF9215_RS03965 or HMPREF9215_RS02160 | -
Transport of L-Leucine via Sodium Symport | L-leucine [extracellular] + Sodium [extracellular] → L-leucine [cytoplasm] + Sodium [cytoplasm] | several | - | 879296.3.420_27.peg | -
L-lysine reversible transport via proton symport | H+ [extracellular] + L-lysine [extracellular] ⇌ H+ [cytoplasm] + L-lysine [cytoplasm] | several | - | 879296.3.813_27.peg | -
L-Lactate Reversible Transport via Proton Symport | H+ [extracellular] + L-lactate [extracellular] ⇌ H+ [cytoplasm] + L-lactate [cytoplasm] | several | - | - | -
maltohexaose transport via ABC system | ATP [cytoplasm] + H2O [cytoplasm] + Maltohexaose [extracellular] → ADP [cytoplasm] + H+ [cytoplasm] + Maltohexaose [cytoplasm] + phosphate [cytoplasm] | several | - | HMPREF9215_RS00115 or HMPREF9215_RS00120 or HMPREF9215_RS00110 | -
Maltotriose transport via ABC system | ATP [cytoplasm] + H2O [cytoplasm] + maltotriose [extracellular] → ADP [cytoplasm] + H+ [cytoplasm] + maltotriose [cytoplasm] + phosphate [cytoplasm] | several | 3.6.3 | unknown gene and HMPREF9215_RS00120 and HMPREF9215_RS00110 and HMPREF9215_RS00115 | -
maltose transport via ABC system | ATP [cytoplasm] + H2O [cytoplasm] + Maltose [extracellular] → ADP [cytoplasm] + H+ [cytoplasm] + Maltose [cytoplasm] + phosphate [cytoplasm] | several | 3.6.3.19 | HMPREF9215_RS00105 or (HMPREF9215_RS00120 and HMPREF9215_RS00110 and HMPREF9215_RS00115) | -
maltose transport via PEP:Pyr PTS | Maltose [extracellular] + Phosphoenolpyruvate [cytoplasm] → Maltose 6-phosphate [cytoplasm] + Pyruvate [cytoplasm] | several | - | unknown gene and HMPREF9215_RS05485 and unknown genes | -
D-mannose transport via PEP:Pyr PTS | D-Mannose [extracellular] + Phosphoenolpyruvate [cytoplasm] → D-Mannose 6-phosphate [cytoplasm] + Pyruvate [cytoplasm] | several | - | HMPREF9215_RS00015 or HMPREF9215_RS06020 or HMPREF9215_RS06040 or (unknown gene and HMPREF9215_RS00005 and HMPREF9215_RS00010 and (HMPREF9215_RS05425 or HMPREF9215_RS00005) and HMPREF9215_RS05485) | -
L-methionyl-L-alanine transport via ABC system | ATP [cytoplasm] + H2O [cytoplasm] + L-methionyl-L-alanine [extracellular] → ADP [cytoplasm] + H+ [cytoplasm] + L-methionyl-L-alanine [cytoplasm] + phosphate [cytoplasm] | several | - | HMPREF9215_RS02710 or HMPREF9215_RS02700 or HMPREF9215_RS02715 or HMPREF9215_RS02695 | -
D-methionine transport via ABC system | ATP [cytoplasm] + H2O [cytoplasm] + D-Methionine [extracellular] → ADP [cytoplasm] + H+ [cytoplasm] + D-Methionine [cytoplasm] + phosphate [cytoplasm] | several | - | HMPREF9215_RS05895 and HMPREF9215_RS02170 and unknown gene | -
L-methionine S-oxide transport via ABC system | ATP [cytoplasm] + H2O [cytoplasm] + L-Methionine Sulfoxide [extracellular] → ADP [cytoplasm] + H+ [cytoplasm] + L-Methionine Sulfoxide [cytoplasm] + phosphate [cytoplasm] | several | - | HMPREF9215_RS05895 and HMPREF9215_RS02170 and unknown gene | -
L-methionine R-oxide transport via ABC system | ATP [cytoplasm] + H2O [cytoplasm] + L-methionine-R-sulfoxide [extracellular] → ADP [cytoplasm] + H+ [cytoplasm] + L-methionine-R-sulfoxide [cytoplasm] + phosphate [cytoplasm] | several | - | HMPREF9215_RS02170 and HMPREF9215_RS05895 and unknown gene | -
L-methionine transport via ABC system | ATP [cytoplasm] + H2O [cytoplasm] + L-methionine [extracellular] → ADP [cytoplasm] + H+ [cytoplasm] + L-methionine [cytoplasm] + phosphate [cytoplasm] | several | - | 879296.3.1200_23.peg or 879296.3.422_25.peg | -
magnesium transport via ABC system | ATP [cytoplasm] + H2O [cytoplasm] + magnesium [extracellular] → ADP [cytoplasm] + H+ [cytoplasm] + magnesium [cytoplasm] + phosphate [cytoplasm] | several | 3.6.3.2 | - | -
Menaquinone secretion (menaquinone 7) | Menaquinone 7 [extracellular] → Menaquinone 7 [cytoplasm] | several | - | - | -
mannitol transport via PEP:Pyr PTS | D-Mannitol [extracellular] + Phosphoenolpyruvate [cytoplasm] → D-Mannitol 1-phosphate [cytoplasm] + Pyruvate [cytoplasm] | several | - | unknown genes and HMPREF9215_RS05485 | -
manganese transport via ABC system | ATP [cytoplasm] + H2O [cytoplasm] + Mn2+ [extracellular] → ADP [cytoplasm] + H+ [cytoplasm] + Mn2+ [cytoplasm] + phosphate [cytoplasm] | several | 3.6.3.35 | unknown genes and HMPREF9215_RS00755 and unknown gene | -
Nicotinic acid transport by proton symport reversible | H+ [cytoplasm] + Nicotinate [cytoplasm] ⇌ H+ [extracellular] + Nicotinate [extracellular] | several | - | - | -
Sodium Proton Antiporter (H:Na Is 1:1) | H+ [extracellular] + Sodium [cytoplasm] ⇌ H+ [cytoplasm] + Sodium [extracellular] | several | - | HMPREF9215_RS03740 or (WP_006733922.1 and unknown gene) | -
Transport of Ammonium ion | Ammonium [extracellular] ⇌ Ammonium [cytoplasm] | several | 3.2.1.18 | - | -
O2 transport in via diffusion | O2 [extracellular] → O2 [cytoplasm] | several | - | - | -
Octadecanoate transport via proton symport | H+ [extracellular] + octadecanoate (n-C18:0) [extracellular] → H+ [cytoplasm] + octadecanoate (n-C18:0) [cytoplasm] | several | - | - | -
L-phenylalanine reversible transport via proton symport | H+ [extracellular] + L-phenylalanine [extracellular] ⇌ H+ [cytoplasm] + L-phenylalanine [cytoplasm] | several | - | - | -
phosphate transport via ABC system | ATP [cytoplasm] + H2O [cytoplasm] + phosphate [extracellular] → ADP [cytoplasm] + H+ [cytoplasm] + 2 phosphate [cytoplasm] | several | 3.6.3.27 | HMPREF9215_RS00445 and (HMPREF9215_RS00455 or HMPREF9215_RS00460) and HMPREF9215_RS00450 and (HMPREF9215_RS01330 or HMPREF9215_RS00440) | -
Transport of Orthophosphate | H+ [extracellular] + phosphate [extracellular] ⇌ H+ [cytoplasm] + phosphate [cytoplasm] | several | 3.2.1.18 | HMPREF9215_RS04600 | -
Pantothenate transport via ECF transporter | ATP [cytoplasm] + H2O [cytoplasm] + (R)-Pantothenate [extracellular] → ADP [cytoplasm] + H+ [cytoplasm] + phosphate [cytoplasm] + (R)-Pantothenate [cytoplasm] | several | - | 879296.3.399.peg | -
Diphosphate export via proton symport | H+ [cytoplasm] + Diphosphate [cytoplasm] → H+ [extracellular] + Diphosphate [extracellular] | several | - | HMPREF9215_RS04600 | -
L-proline transport via ABC system | ATP [cytoplasm] + H2O [cytoplasm] + L-proline [extracellular] → ADP [cytoplasm] + H+ [cytoplasm] + phosphate [cytoplasm] + L-proline [cytoplasm] | several | - | HMPREF9215_RS05945 | -
Putrescine-ABC transport | ATP [cytoplasm] + H2O [cytoplasm] + Putrescine [extracellular] → ADP [cytoplasm] + H+ [cytoplasm] + phosphate [cytoplasm] + Putrescine [cytoplasm] | several | 3.6.3.31 | HMPREF9215_RS01065 and unknown gene and HMPREF9215_RS01070 and unknown genes and HMPREF9215_RS01060 and HMPREF9215_RS01055 | -
Pyridoxine transport via ECF transporter | ATP [cytoplasm] + H2O [cytoplasm] + Pyridoxine [extracellular] → ADP [cytoplasm] + H+ [cytoplasm] + phosphate [cytoplasm] + Pyridoxine [cytoplasm] | several | - | 879296.3.618_18.peg or 879296.3.619_18.peg | -
riboflavin transport in via proton symport reversible | H+ [extracellular] + Riboflavin [extracellular] ⇌ H+ [cytoplasm] + Riboflavin [cytoplasm] | several | - | HMPREF9215_RS01440 | -
Riboflavin Transport (ATP Dependent) | ATP [cytoplasm] + H2O [cytoplasm] + Riboflavin [extracellular] → ADP [cytoplasm] + H+ [cytoplasm] + phosphate [cytoplasm] + Riboflavin [cytoplasm] | several | - | 879296.3.300.peg | -
salicin transport via PEP:Pyr PTS | Phosphoenolpyruvate [cytoplasm] + Salicin [extracellular] → Pyruvate [cytoplasm] + Salicin 6-phosphate [cytoplasm] | several | - | unknown genes and HMPREF9215_RS05485 | -
D sorbitol transport via PEPPyr PTS | Phosphoenolpyruvate [cytoplasm] + D-glucitol [extracellular] → Pyruvate [cytoplasm] + D-Sorbitol 6-phosphate [cytoplasm] | several | - | unknown genes and HMPREF9215_RS05135 and unknown gene and HMPREF9215_RS05485 | -
L-serine reversible transport via proton symport | H+ [extracellular] + L-serine [extracellular] ⇌ H+ [cytoplasm] + L-serine [cytoplasm] | several | - | HMPREF9215_RS01155 | -
Siroheme transport via ABC system | ATP [cytoplasm] + H2O [cytoplasm] + Siroheme [extracellular] → ADP [cytoplasm] + H+ [cytoplasm] + phosphate [cytoplasm] + Siroheme [cytoplasm] | several | - | - | -
sulfate transport in via proton symport | H+ [extracellular] + sulfate [extracellular] ⇌ H+ [cytoplasm] + sulfate [cytoplasm] | several | - | - | -
spermidine transport via ABC system | ATP [cytoplasm] + H2O [cytoplasm] + Spermidine [extracellular] → ADP [cytoplasm] + H+ [cytoplasm] + phosphate [cytoplasm] + Spermidine [cytoplasm] | several | 3.6.3.31 | unknown gene and HMPREF9215_RS01070 and HMPREF9215_RS01065 and unknown genes and HMPREF9215_RS01055 and HMPREF9215_RS01060 | -
succinate transport via proton symport | H+ [extracellular] + Succinate [extracellular] ⇌ H+ [cytoplasm] + Succinate [cytoplasm] | several | - | - | -
sucrose transport via PEP:Pyr PTS | Phosphoenolpyruvate [cytoplasm] + Sucrose [extracellular] → Pyruvate [cytoplasm] + Sucrose 6-phosphate [cytoplasm] | several | 2.7.1.69 | unknown gene and HMPREF9215_RS05485 and unknown genes | -
Thiamine Transport in via Proton Antiport | H+ [cytoplasm] + Thiamin [extracellular] ⇌ H+ [extracellular] + Thiamin [cytoplasm] | several | - | HMPREF9215_RS03020 | -
L-threonine reversible transport via proton symport | H+ [extracellular] + L-threonine [extracellular] ⇌ H+ [cytoplasm] + L-threonine [cytoplasm] | several | - | - | -
trehalose transport via PEP:Pyr PTS | Phosphoenolpyruvate [cytoplasm] + Trehalose [extracellular] → Pyruvate [cytoplasm] + alpha,alpha-Trehalose 6-phosphate [cytoplasm] | several | 2.7.1.69 | unknown genes and HMPREF9215_RS05485 | -
L-tryptophan reversible transport via proton symport | H+ [extracellular] + L-tryptophan [extracellular] ⇌ H+ [cytoplasm] + L-tryptophan [cytoplasm] | several | - | - | -
L-tyrosine reversible transport via proton symport | H+ [extracellular] + L-tyrosine [extracellular] ⇌ H+ [cytoplasm] + L-tyrosine [cytoplasm] | several | - | - | -
uracil transport in via proton symport | H+ [extracellular] + uracil [extracellular] → H+ [cytoplasm] + uracil [cytoplasm] | several | - | HMPREF9215_RS03020 or HMPREF9215_RS02780 | -
L-valine reversible transport via proton symport | H+ [extracellular] + L-valine [extracellular] ⇌ H+ [cytoplasm] + L-valine [cytoplasm] | several | - | HMPREF9215_RS02160 or HMPREF9215_RS03965 | -
L-Valine Transport in via Sodium Symport | Sodium [extracellular] + L-valine [extracellular] → Sodium [cytoplasm] + L-valine [cytoplasm] | several | - | 879296.3.420_27.peg | -
xanthine transport in via proton symport | H+ [extracellular] + Xanthine [extracellular] ⇌ H+ [cytoplasm] + Xanthine [cytoplasm] | several | - | 879296.3.252.peg | -
Major Facilitator(MFS) TCDB:2.A.1.14.6 | Chloride [extracellular] ⇌ Chloride [cytoplasm] | several | - | - | -

Genes: HMPREF9215_RS05485, HMPREF9215_RS00415, HMPREF9215_RS02710, HMPREF9215_RS02700, HMPREF9215_RS02715, HMPREF9215_RS02695, 879296.3.241.peg, HMPREF9215_RS03020, HMPREF9215_RS00105, 879296.3.930_30.peg, HMPREF9215_RS01310, codB, HMPREF9215_RS01155, 879296.3.205_27.peg, 879296.3.206_27.peg, 879296.3.207_27.peg, 879296.3.208_26.peg, 879296.3.427_25.peg, HMPREF9215_RS06130, HMPREF9215_RS05685, 879296.3.534_26.peg, HMPREF9215_RS05945, HMPREF9215_RS05040, HMPREF9215_RS01115, HMPREF9215_RS01125, HMPREF9215_RS00700, HMPREF9215_RS00270, 879296.3.241_7.peg, 879296.3.5_16.peg, 879296.3.801_28.peg, 879296.3.802_29.peg, HMPREF9215_RS03965, HMPREF9215_RS02160, 879296.3.420_27.peg, 879296.3.813_27.peg, HMPREF9215_RS00115, HMPREF9215_RS00120, HMPREF9215_RS00110, HMPREF9215_RS00015, HMPREF9215_RS06020, HMPREF9215_RS06040, HMPREF9215_RS00005, HMPREF9215_RS00010, HMPREF9215_RS05425, HMPREF9215_RS05895, HMPREF9215_RS02170, 879296.3.1200_23.peg, 879296.3.422_25.peg, HMPREF9215_RS00755, HMPREF9215_RS03740, WP_006733922.1, HMPREF9215_RS00445, HMPREF9215_RS00455, HMPREF9215_RS00460, HMPREF9215_RS00450, HMPREF9215_RS01330, HMPREF9215_RS00440, HMPREF9215_RS04600, 879296.3.399.peg, HMPREF9215_RS01065, HMPREF9215_RS01070, HMPREF9215_RS01060, HMPREF9215_RS01055, 879296.3.618_18.peg, 879296.3.619_18.peg, HMPREF9215_RS01440, 879296.3.300.peg, HMPREF9215_RS05135, HMPREF9215_RS02780, 879296.3.252.peg, HMPREF9215_RS02180, HMPREF9215_RS03135, HMPREF9215_RS03080, HMPREF9215_RS02185, HMPREF9215_RS03140

Subsystem: Transport, extracellular